# Biosynthesis of secondary metabolites - Mycoplasmopsis pullorum
KEGG pathway mpul01110
Organism: Mycoplasmopsis pullorum (Prokaryotes > Bacteria > Mycoplasmatota > Mycoplasmopsis)
The steps and any description are KEGG's general ones. This genome's genes are matched to them by orthology.
Only part of this genome's gene assignments is listed here.
Class: Pathway map

## Reactions
- Glycine <=> L-Serine. 5,10-Methylenetetrahydrofolate + Glycine + H2O <=> Tetrahydrofolate + L-Serine (R00945, EC 2.1.2.1). Catalysed by glycine hydroxymethyltransferase: glyA (BLA55_01405).
- Glycine <=> Ammonia. Glycine + Tetrahydrofolate + NAD+ <=> 5,10-Methylenetetrahydrofolate + Ammonia + CO2 + NADH + H+ (R01221, EC 1.4.1.27). Catalysed by dihydrolipoyl dehydrogenase: BLA55_03250.
- Acetaldehyde <=> Acetate. Acetaldehyde + NAD+ + H2O <=> Acetate + NADH + H+ (R00710, EC 1.2.1.3). Catalysed by aldehyde dehydrogenase (NAD+): BLA55_03690.
- Pyruvate <=> Phosphoenolpyruvate. ATP + Pyruvate <=> ADP + Phosphoenolpyruvate (R00200, EC 2.7.1.40). Catalysed by pyruvate kinase: BLA55_02080.
- Pyruvate <=> Acetyl-CoA. Pyruvate + CoA + NAD+ <=> Acetyl-CoA + CO2 + NADH + H+ (R00209, EC 1.2.1.104). Catalysed by pyruvate dehydrogenase E1 component subunit alpha: BLA55_03235; pyruvate dehydrogenase E1 component subunit beta: BLA55_03240; dihydrolipoyl dehydrogenase: BLA55_03250; pyruvate dehydrogenase E2 component (dihydrolipoyllysine-residue acetyltransferase): BLA55_03245.
- 2-Oxoglutarate <=> Succinyl-CoA. 2-Oxoglutarate + CoA + NAD+ <=> Succinyl-CoA + CO2 + NADH + H+ (R08549, EC 1.2.1.105). Catalysed by dihydrolipoyl dehydrogenase: BLA55_03250.
- 3-Phospho-D-glycerate <=> 3-Phospho-D-glyceroyl phosphate. ATP + 3-Phospho-D-glycerate <=> ADP + 3-Phospho-D-glyceroyl phosphate (R01512, EC 2.7.2.3). Catalysed by phosphoglycerate kinase: BLA55_00740.
- 2-Phospho-D-glycerate <=> Phosphoenolpyruvate. 2-Phospho-D-glycerate <=> Phosphoenolpyruvate + H2O (R00658, EC 4.2.1.11). Catalysed by enolase 1/2/3: BLA55_01300.
- 2-Phospho-D-glycerate <=> 3-Phospho-D-glycerate (R01518, EC 5.4.2.12). Catalysed by 2,3-bisphosphoglycerate-independent phosphoglycerate mutase: BLA55_02260.
- ATP + Glycerol <=> ADP + sn-Glycerol 3-phosphate (R00847, EC 2.7.1.30). Catalysed by glycerol kinase: BLA55_00460.
- Links D-Glyceraldehyde and D-Glycerate. D-Glyceraldehyde + NAD+ + H2O <=> D-Glycerate + NADH + H+ (R01752, EC 1.2.1.3). Catalysed by aldehyde dehydrogenase (NAD+): BLA55_03690.
- sn-Glycerol 3-phosphate <=> Glycerone phosphate. sn-Glycerol 3-phosphate + NAD+ <=> Glycerone phosphate + NADH + H+ (R00842, EC 1.1.1.94). Catalysed by glycerol-3-phosphate dehydrogenase (NAD(P)+): BLA55_02050.
- sn-Glycerol 3-phosphate <=> Glycerone phosphate. sn-Glycerol 3-phosphate + NADP+ <=> Glycerone phosphate + NADPH + H+ (R00844, EC 1.1.1.94). Catalysed by glycerol-3-phosphate dehydrogenase (NAD(P)+): BLA55_02050.
- sn-Glycerol 3-phosphate <=> 1-Acyl-sn-glycerol 3-phosphate. Acyl phosphate + sn-Glycerol 3-phosphate <=> 1-Acyl-sn-glycerol 3-phosphate + Orthophosphate (R12241, EC 2.3.1.275). Catalysed by acyl phosphate:glycerol-3-phosphate acyltransferase: BLA55_00870.
- D-Fructose 6-phosphate <=> D-Fructose 1,6-bisphosphate. ATP + D-Fructose 6-phosphate <=> ADP + D-Fructose 1,6-bisphosphate (R00756, EC 2.7.1.11). Catalysed by 6-phosphofructokinase 1: BLA55_03110.
- D-Fructose 1,6-bisphosphate <=> Glycerone phosphate + D-Glyceraldehyde 3-phosphate (R01068, EC 4.1.2.13). Catalysed by fructose-bisphosphate aldolase, class II: BLA55_00605.
- D-Glyceraldehyde 3-phosphate <=> Glycerone phosphate (R01015, EC 5.3.1.1). Catalysed by triosephosphate isomerase (TIM): BLA55_02240.
- D-Glyceraldehyde 3-phosphate <=> 3-Phospho-D-glyceroyl phosphate. D-Glyceraldehyde 3-phosphate + Orthophosphate + NAD+ <=> 3-Phospho-D-glyceroyl phosphate + NADH + H+ (R01061, EC 1.2.1.12). Catalysed by glyceraldehyde 3-phosphate dehydrogenase (phosphorylating): BLA55_00570.
- D-Glyceraldehyde 3-phosphate + D-Fructose 6-phosphate <=> D-Erythrose 4-phosphate + D-Xylulose 5-phosphate. D-Fructose 6-phosphate + D-Glyceraldehyde 3-phosphate <=> D-Erythrose 4-phosphate + D-Xylulose 5-phosphate (R01067, EC 2.2.1.1). Catalysed by transketolase: BLA55_02910.
- D-Glyceraldehyde 3-phosphate + Sedoheptulose 7-phosphate <=> D-Xylulose 5-phosphate + D-Ribose 5-phosphate. Sedoheptulose 7-phosphate + D-Glyceraldehyde 3-phosphate <=> D-Ribose 5-phosphate + D-Xylulose 5-phosphate (R01641, EC 2.2.1.1). Catalysed by transketolase: BLA55_02910.
- 2-Oxoadipate <=> Glutaryl-CoA. 2-Oxoadipate + CoA + NAD+ <=> Glutaryl-CoA + CO2 + NADH + H+ (R01933, EC 1.2.1.-). Catalysed by dihydrolipoyl dehydrogenase: BLA55_03250.
- alpha-D-Glucose 6-phosphate <=> beta-D-Glucose 6-phosphate (R02739, EC 5.3.1.9). Catalysed by glucose-6-phosphate isomerase: BLA55_02620.
- alpha-D-Glucose 6-phosphate <=> beta-D-Fructose 6-phosphate (R02740, EC 5.3.1.9). Catalysed by glucose-6-phosphate isomerase: BLA55_02620.
- alpha-D-Glucose 6-phosphate <=> D-Fructose 6-phosphate (R13199, EC 5.3.1.9). Catalysed by glucose-6-phosphate isomerase: BLA55_02620.
- D-Glucose 6-phosphate <=> D-Glucose. ATP + D-Glucose <=> ADP + D-Glucose 6-phosphate (R00299, EC 2.7.1.2). Catalysed by glucokinase: BLA55_00010, BLA55_03725, BLA55_04060.
- D-Glucose 6-phosphate <=> D-Fructose 6-phosphate (R00771, EC 5.3.1.9). Catalysed by glucose-6-phosphate isomerase: BLA55_02620.
- Starch <=> D-Glucose 1-phosphate. Starch + Orthophosphate <=> Amylose + D-Glucose 1-phosphate (R02111, EC 2.4.1.1). Catalysed by pullulanase: BLA55_00030.
- Starch <=> Maltose + Dextrin. Starch <=> Dextrin + Maltose (R02112, EC 3.2.1.1). Catalysed by alpha-amylase: BLA55_00075, BLA55_03790.
- Maltodextrin <=> Maltose. Maltodextrin + H2O <=> Maltose (R11262, EC 3.2.1.1). Catalysed by alpha-amylase: BLA55_00075, BLA55_03790.
- Aminofructose 6-phosphate <=> Iminoerythrose 4-phosphate. Aminofructose 6-phosphate + D-Ribose 5-phosphate <=> Iminoerythrose 4-phosphate + Sedoheptulose 7-phosphate (R06590, EC 2.2.1.1). Catalysed by transketolase: BLA55_02910.
- L-Asparagine <=> L-Aspartate. ATP + L-Aspartate + Ammonia <=> AMP + Diphosphate + L-Asparagine (R00483, EC 6.3.1.1). Catalysed by aspartate--ammonia ligase: BLA55_00510.
- Ethanol <=> Acetaldehyde. Ethanol + NAD+ <=> Acetaldehyde + NADH + H+ (R00754, EC 1.1.1.1). Catalysed by alcohol dehydrogenase, propanol-preferring: BLA55_02980.
- beta-D-Glucose <=> beta-D-Glucose 6-phosphate. ATP + beta-D-Glucose <=> ADP + beta-D-Glucose 6-phosphate (R01600, EC 2.7.1.2). Catalysed by glucokinase: BLA55_00010, BLA55_03725, BLA55_04060.
- alpha-D-Glucose <=> alpha-D-Glucose 6-phosphate. ATP + alpha-D-Glucose <=> ADP + alpha-D-Glucose 6-phosphate (R01786, EC 2.7.1.2). Catalysed by glucokinase: BLA55_00010, BLA55_03725, BLA55_04060.
- Enzyme N6-(dihydrolipoyl)lysine + NAD+ <=> Enzyme N6-(lipoyl)lysine + NADH + H+ (R07618, EC 1.8.1.4). Catalysed by dihydrolipoyl dehydrogenase: BLA55_03250.
